phaeogem Ectocarpus sp3 FEMALE: chitin degradation II (Vibrio)
Organism: Ectocarpus
3 reactions and 8 genes.

1. (1->4)-2-acetamido-2-deoxy-beta-D-glucan glycanohydrolase
   chitin + H2O → 2 a chitodextrin  (cytosol)
   Genes: (Ecto_sp3_F_contig2311_7003_1) or (Ecto_sp3_F_contig378_10390_1) or (Ecto_sp3_F_contig1570_3934_1) or (Ecto_sp3_F_contig1570_3933_1) or (Ecto_sp3_F_contig1570_3934_1 and Ecto_sp3_F_contig1570_3933_1) or (Ecto_sp3_F_contig14_2947_1) or (Ecto_sp3_F_contig6_13953_1)

2. chitotriose β-N-acetylglucosaminidase
   N,N',N''-triacetylchitotriose + H2O → N,N'-diacetylchitobiose + N-Acetyl-D-glucosamine  (cytosol)
   Genes: (Ecto_sp3_F_contig18007_5085_1) or (Ecto_sp3_F_contig19558_5752_1)

3. N,N'-diacetylchitobiose β-N-acetylglucosaminidase
   N,N'-diacetylchitobiose + H2O → 2 N-Acetyl-D-glucosamine  (cytosol)
   Genes: (Ecto_sp3_F_contig18007_5085_1) or (Ecto_sp3_F_contig19558_5752_1)